Metabolic pathways - Nocardiopsis gilva (part 5 of 8)
KEGG pathway ngv01100
Organism: Nocardiopsis gilva (Prokaryotes > Bacteria > Actinomycetota > Nocardiopsis)
Derived from the reference map by orthology, which does not show that the pathway is active here.

[Guanine ribonucleotide degradation, GMP => Urate (module M00959, partly present)]
2) Guanosine <=> Guanine. Guanosine + Orthophosphate <=> Guanine + alpha-D-Ribose 1-phosphate (R02147, EC 2.4.2.1). Catalysed by purine-nucleoside phosphorylase: CDO52_21145, CDO52_24595; purine-nucleoside/S-methyl-5'-thioadenosine phosphorylase / adenosine deaminase: CDO52_12100.
3) Guanine <=> Xanthine. Reaction R01676. No gene is listed for this step.
4) Xanthine <=> Urate. Reaction R02103 (CDO52_10335, CDO52_10340, CDO52_10345), as in step 1 of module M00546.

[Thiamine salvage pathway, HMP/HET => TMP (module M00899, partly present)]
1) 5-(2-Hydroxyethyl)-4-methylthiazole <=> 4-Methyl-5-(2-phosphooxyethyl)thiazole. Reaction R04448. No gene is listed for this step.
2) New starting compound: 4-Amino-5-hydroxymethyl-2-methylpyrimidine <=> 4-Amino-2-methyl-5-(phosphooxymethyl)pyrimidine. ATP + 4-Amino-5-hydroxymethyl-2-methylpyrimidine <=> ADP + 4-Amino-2-methyl-5-(phosphooxymethyl)pyrimidine (R03471, EC 2.7.1.49). Catalysed by hydroxymethylpyrimidine/phosphomethylpyrimidine kinase: thiD.
3) 4-Amino-2-methyl-5-(phosphooxymethyl)pyrimidine <=> 4-Amino-5-hydroxymethyl-2-methylpyrimidine diphosphate. Reaction R04509 (thiD), as in step 7 of module M00895.
4) 4-Amino-5-hydroxymethyl-2-methylpyrimidine diphosphate + 4-Methyl-5-(2-phosphooxyethyl)thiazole <=> Thiamin monophosphate. 4-Amino-5-hydroxymethyl-2-methylpyrimidine diphosphate + 4-Methyl-5-(2-phosphooxyethyl)thiazole <=> Diphosphate + Thiamin monophosphate (R03223, EC 2.5.1.3). Catalysed by thiamine-phosphate pyrophosphorylase: CDO52_11740.

[Acylglycerol degradation (module M00098, partly present)]
1) Triacylglycerol <=> 1,2-Diacyl-sn-glycerol. Triacylglycerol + H2O <=> 1,2-Diacyl-sn-glycerol + Fatty acid (R02250, EC 3.1.1.3). Catalysed by triacylglycerol lipase: CDO52_03845, CDO52_19520.
2) 1,2-Diacyl-sn-glycerol <=> 1-Acylglycerol. 1,2-Diacyl-sn-glycerol + H2O <=> 1-Acylglycerol + Fatty acid (R02687, EC 3.1.1.3). Catalysed by triacylglycerol lipase: CDO52_03845, CDO52_19520.
3) 1-Acylglycerol <=> Glycerol. Reaction R01351. No gene is listed for this step.

[Assimilatory nitrate reduction, nitrate => ammonia (module M00531, partly present)]
1) Nitrate <=> Nitrite. Nitrite + Acceptor + H2O <=> Nitrate + Reduced acceptor (R00798, EC 1.7.99.-). Catalysed by assimilatory nitrate reductase electron transfer subunit: CDO52_03810, CDO52_15175; assimilatory nitrate reductase catalytic subunit: CDO52_03805, CDO52_15180.
2) Nitrite <=> Ammonia. Ammonia + 3 NAD+ + 2 H2O <=> Nitrite + 3 NADH + 3 H+ (R00787, EC 1.7.1.15). Catalysed by nitrite reductase (NADH) large subunit: CDO52_03815, CDO52_15140; nitrite reductase (NADH) small subunit: nirD (CDO52_15135).

[dTDP-L-Rha biosynthesis, Glc-1P => dTDP-L-Rha (module M00793, partly present)]
1) D-Glucose 1-phosphate <=> dTDP-glucose. dTTP + D-Glucose 1-phosphate <=> Diphosphate + dTDP-glucose (R02328, EC 2.7.7.24). Catalysed by glucose-1-phosphate thymidylyltransferase: rfbA (CDO52_02255), rfbA (CDO52_02815).
2) dTDP-glucose <=> dTDP-4-oxo-6-deoxy-D-glucose. dTDP-glucose <=> dTDP-4-oxo-6-deoxy-D-glucose + H2O (R06513, EC 4.2.1.46). Catalysed by dTDP-glucose 4,6-dehydratase: rfbB (CDO52_02245), rfbB (CDO52_02810).
3) dTDP-4-oxo-6-deoxy-D-glucose <=> dTDP-4-dehydro-beta-L-rhamnose. Reaction R06514. No gene is listed for this step.
4) dTDP-4-dehydro-beta-L-rhamnose <=> dTDP-L-rhamnose. Reaction R02777. No gene is listed for this step.

[Further reactions]
Acetoacetyl-[acp] <=> (3R)-3-Hydroxybutanoyl-[acyl-carrier protein]. (3R)-3-Hydroxybutanoyl-[acyl-carrier protein] + NADP+ <=> Acetoacetyl-[acp] + NADPH + H+ (R04533, EC 1.1.1.100). Catalysed by 3-oxoacyl-[acyl-carrier protein] reductase: CDO52_10795, CDO52_15190, fabG (CDO52_17465).
Butyryl-[acp] + Malonyl-[acyl-carrier protein] <=> 3-Oxohexanoyl-[acp]. Butyryl-[acp] + Malonyl-[acyl-carrier protein] <=> 3-Oxohexanoyl-[acp] + CO2 + Acyl-carrier protein (R04952, EC 2.3.1.179). Catalysed by 3-oxoacyl-[acyl-carrier-protein] synthase II: fabF.
3-Oxohexanoyl-[acp] <=> (3R)-3-Hydroxyhexanoyl-[acyl-carrier protein]. (3R)-3-Hydroxyhexanoyl-[acyl-carrier protein] + NADP+ <=> 3-Oxohexanoyl-[acp] + NADPH + H+ (R04953, EC 1.1.1.100). Catalysed by 3-oxoacyl-[acyl-carrier protein] reductase: CDO52_10795, CDO52_15190, fabG.
Hexanoyl-[acp] + Malonyl-[acyl-carrier protein] <=> 3-Oxooctanoyl-[acp]. Hexanoyl-[acp] + Malonyl-[acyl-carrier protein] <=> 3-Oxooctanoyl-[acp] + CO2 + Acyl-carrier protein (R04957, EC 2.3.1.179). Catalysed by 3-oxoacyl-[acyl-carrier-protein] synthase II: fabF.
3-Oxooctanoyl-[acp] <=> (3R)-3-Hydroxyoctanoyl-[acyl-carrier protein]. (3R)-3-Hydroxyoctanoyl-[acyl-carrier protein] + NADP+ <=> 3-Oxooctanoyl-[acp] + NADPH + H+ (R04536, EC 1.1.1.100). Catalysed by 3-oxoacyl-[acyl-carrier protein] reductase: CDO52_10795, CDO52_15190, fabG.
Octanoyl-[acp] + Malonyl-[acyl-carrier protein] <=> 3-Oxodecanoyl-[acp]. Octanoyl-[acp] + Malonyl-[acyl-carrier protein] <=> 3-Oxodecanoyl-[acp] + CO2 + Acyl-carrier protein (R04960, EC 2.3.1.179). Catalysed by 3-oxoacyl-[acyl-carrier-protein] synthase II: fabF.
3-Oxodecanoyl-[acp] <=> (3R)-3-Hydroxydecanoyl-[acyl-carrier protein]. (3R)-3-Hydroxydecanoyl-[acyl-carrier protein] + NADP+ <=> 3-Oxodecanoyl-[acp] + NADPH (R04534, EC 1.1.1.100). Catalysed by 3-oxoacyl-[acyl-carrier protein] reductase: CDO52_10795, CDO52_15190, fabG.
Decanoyl-[acp] + Malonyl-[acyl-carrier protein] <=> 3-Oxododecanoyl-[acp]. Decanoyl-[acp] + Malonyl-[acyl-carrier protein] <=> 3-Oxododecanoyl-[acp] + CO2 + Acyl-carrier protein (R04963, EC 2.3.1.179). Catalysed by 3-oxoacyl-[acyl-carrier-protein] synthase II: fabF.
3-Oxododecanoyl-[acp] <=> (3R)-3-Hydroxydodecanoyl-[acyl-carrier protein]. (3R)-3-Hydroxydodecanoyl-[acyl-carrier protein] + NADP+ <=> 3-Oxododecanoyl-[acp] + NADPH + H+ (R04964, EC 1.1.1.100). Catalysed by 3-oxoacyl-[acyl-carrier protein] reductase: CDO52_10795, CDO52_15190, fabG.
Dodecanoyl-[acyl-carrier protein] + Malonyl-[acyl-carrier protein] <=> 3-Oxotetradecanoyl-[acp]. Dodecanoyl-[acyl-carrier protein] + Malonyl-[acyl-carrier protein] <=> 3-Oxotetradecanoyl-[acp] + CO2 + Acyl-carrier protein (R04726, EC 2.3.1.179). Catalysed by 3-oxoacyl-[acyl-carrier-protein] synthase II: fabF.
3-Oxotetradecanoyl-[acp] <=> (3R)-3-Hydroxytetradecanoyl-[acyl-carrier protein]. (3R)-3-Hydroxytetradecanoyl-[acyl-carrier protein] + NADP+ <=> 3-Oxotetradecanoyl-[acp] + NADPH + H+ (R04566, EC 1.1.1.100). Catalysed by 3-oxoacyl-[acyl-carrier protein] reductase: CDO52_10795, CDO52_15190, fabG.
Tetradecanoyl-[acp] + Malonyl-[acyl-carrier protein] <=> 3-Oxohexadecanoyl-[acp]. Tetradecanoyl-[acp] + Malonyl-[acyl-carrier protein] <=> 3-Oxohexadecanoyl-[acp] + CO2 + Acyl-carrier protein (R04968, EC 2.3.1.179). Catalysed by 3-oxoacyl-[acyl-carrier-protein] synthase II: fabF.
3-Oxohexadecanoyl-[acp] <=> (3R)-3-Hydroxypalmitoyl-[acyl-carrier protein]. (3R)-3-Hydroxypalmitoyl-[acyl-carrier protein] + NADP+ <=> 3-Oxohexadecanoyl-[acp] + NADPH + H+ (R04543, EC 1.1.1.100). Catalysed by 3-oxoacyl-[acyl-carrier protein] reductase: CDO52_10795, CDO52_15190, fabG.
3-Oxopropanoate <=> 3-Hydroxypropanoate. 3-Hydroxypropanoate + NADP+ <=> 3-Oxopropanoate + NADPH + H+ (R09289, EC 1.1.1.-). Catalysed by 3-hydroxypropanoate dehydrogenase: CDO52_24355; 3-hydroxy acid dehydrogenase / malonic semialdehyde reductase: CDO52_07240.
3-Hydroxypropionyl-CoA <=> Propenoyl-CoA. 3-Hydroxypropionyl-CoA <=> Propenoyl-CoA + H2O (R03045, EC 4.2.1.17). Catalysed by enoyl-CoA hydratase: CDO52_22630; 3-hydroxyacyl-CoA dehydrogenase / enoyl-CoA hydratase / 3-hydroxybutyryl-CoA epimerase: CDO52_07320.
7,9,12-Octaketide intermediate 3 <=> Octaketide bicyclic intermediate. 7,9,12-Octaketide intermediate 3 <=> Octaketide bicyclic intermediate + H2O (R09305, EC 4.-.-.-). Catalysed by cyclase: CDO52_16135.
Long-chain trans-2-enoyl-[acyl-carrier protein] => Long-chain acyl-[acyl-carrier protein]. Long-chain acyl-[acyl-carrier protein] + NAD+ <=> Long-chain trans-2-enoyl-[acyl-carrier protein] + NADH + H+ (R13261, EC 1.3.1.118). Catalysed by meromycolic acid enoyl-[acyl-carrier protein] reductase: CDO52_17460.
Very-long-chain trans-2-enoyl-[acyl-carrier protein] => Very-long-chain acyl-[acyl-carrier protein]. Very-long-chain acyl-[acyl-carrier protein] + NAD+ <=> Very-long-chain trans-2-enoyl-[acyl-carrier protein] + NADH + H+ (R13265, EC 1.3.1.118). Catalysed by meromycolic acid enoyl-[acyl-carrier protein] reductase: CDO52_17460.
Ultra-long-chain mono-unsaturated trans-2-enoyl-[acyl-carrier protein] <=> Ultra-long-chain mono-unsaturated acyl-[acyl-carrier protein]. Ultra-long-chain mono-unsaturated acyl-[acyl-carrier protein] + NAD+ <=> Ultra-long-chain mono-unsaturated trans-2-enoyl-[acyl-carrier protein] + NADH + H+ (R13269, EC 1.3.1.118). Catalysed by meromycolic acid enoyl-[acyl-carrier protein] reductase: CDO52_17460.
Ultra-long-chain di-unsaturated trans-2-enoyl-[acyl-carrier protein] <=> Ultra-long-chain di-unsaturated acyl-[acyl-carrier protein]. Ultra-long-chain di-unsaturated acyl-[acyl-carrier protein] + NAD+ <=> Ultra-long-chain di-unsaturated trans-2-enoyl-[acyl-carrier protein] + NADH + H+ (R13273, EC 1.3.1.118). Catalysed by meromycolic acid enoyl-[acyl-carrier protein] reductase: CDO52_17460.
OPC8-CoA <=> trans-2-Enoyl-OPC8-CoA. OPC8-CoA + FAD <=> trans-2-Enoyl-OPC8-CoA + FADH2 (R07888, EC 1.3.3.6). Catalysed by acyl-CoA oxidase: CDO52_21030.
3-Oxo-OPC8-CoA <=> OPC6-CoA. OPC6-CoA + Acetyl-CoA <=> CoA + 3-Oxo-OPC8-CoA (R07891, EC 2.3.1.16). Catalysed by acetyl-CoA acyltransferase: CDO52_17980.
OPC6-CoA <=> trans-2-Enoyl-OPC6-CoA. OPC6-CoA + FAD <=> trans-2-Enoyl-OPC6-CoA + FADH2 (R07892, EC 1.3.3.6). Catalysed by acyl-CoA oxidase: CDO52_21030.
3-Oxo-OPC6-CoA <=> OPC4-CoA. OPC4-CoA + Acetyl-CoA <=> CoA + 3-Oxo-OPC6-CoA (R07895, EC 2.3.1.16). Catalysed by acetyl-CoA acyltransferase: CDO52_17980.
OPC4-CoA <=> trans-2-Enoyl-OPC4-CoA. OPC4-CoA + FAD <=> trans-2-Enoyl-OPC4-CoA + FADH2 (R07896, EC 1.3.3.6). Catalysed by acyl-CoA oxidase: CDO52_21030.
3-Oxo-OPC4-CoA <=> (+)-7-Isojasmonic acid CoA. (+)-7-Isojasmonic acid CoA + Acetyl-CoA <=> CoA + 3-Oxo-OPC4-CoA (R07899, EC 2.3.1.16). Catalysed by acetyl-CoA acyltransferase: CDO52_17980.
(2S)-Ethylmalonyl-CoA <=> (2R)-Ethylmalonyl-CoA (R09979, EC 5.1.99.1). Catalysed by methylmalonyl-CoA/ethylmalonyl-CoA epimerase: mce.
2-Oxoglutarate <=> L-Glutamate. L-Glutamate + NADP+ + H2O <=> 2-Oxoglutarate + Ammonia + NADPH + H+ (R00248, EC 1.4.1.13). Catalysed by glutamate synthase (NADPH) large chain: CDO52_12480; glutamate synthase (NADPH) small chain: gltD (CDO52_12485).
L-Glutamate <=> L-threo-3-Methylaspartate. L-threo-3-Methylaspartate <=> L-Glutamate (R00262, EC 5.4.99.1). Catalysed by methylaspartate mutase sigma subunit: CDO52_23285; methylaspartate mutase epsilon subunit: CDO52_23280.
D-Erythrose 4-phosphate + Glycerone phosphate <=> Sedoheptulose 1,7-bisphosphate. Sedoheptulose 1,7-bisphosphate <=> Glycerone phosphate + D-Erythrose 4-phosphate (R01829, EC 4.1.2.13). Catalysed by fructose-bisphosphate aldolase, class II: CDO52_01080.
S-Adenosylmethioninamine <=> 5'-Methylthioadenosine. S-Adenosylmethioninamine + Putrescine <=> 5'-Methylthioadenosine + Spermidine (R01920, EC 2.5.1.16). Catalysed by spermidine synthase: CDO52_05970.
5'-Methylthioadenosine <=> S-Methyl-5-thio-D-ribose 1-phosphate. 5'-Methylthioadenosine + Orthophosphate <=> Adenine + S-Methyl-5-thio-D-ribose 1-phosphate (R01402, EC 2.4.2.28). Catalysed by purine-nucleoside/S-methyl-5'-thioadenosine phosphorylase / adenosine deaminase: CDO52_12100.
2-Methyl-6-phytylquinol <=> 2,3-Dimethyl-5-phytylquinol. 2-Methyl-6-phytylquinol + S-Adenosyl-L-methionine <=> 2,3-Dimethyl-5-phytylquinol + S-Adenosyl-L-homocysteine (R07501, EC 2.1.1.295). Catalysed by MPBQ/MSBQ methyltransferase: CDO52_13170.
6-Geranylgeranyl-2-methylbenzene-1,4-diol <=> 6-Geranylgeranyl-2,3-dimethylbenzene-1,4-diol. S-Adenosyl-L-methionine + 6-Geranylgeranyl-2-methylbenzene-1,4-diol <=> S-Adenosyl-L-homocysteine + 6-Geranylgeranyl-2,3-dimethylbenzene-1,4-diol (R10710, EC 2.1.1.295). Catalysed by MPBQ/MSBQ methyltransferase: CDO52_13170.
Dolichyl phosphate D-mannose + [Protein]-L-serine <=> (Man)1 (Ser/Thr)1. Dolichyl phosphate D-mannose + [Protein]-L-serine <=> Dolichyl phosphate + G13027 (R07620, EC 2.4.1.109). Catalysed by dolichyl-phosphate-mannose-protein mannosyltransferase: CDO52_06305.
L-2-Aminoadipate 6-semialdehyde <=> L-2-Aminoadipate (R13037). Catalysed by L-aminoadipate-semialdehyde dehydrogenase: CDO52_17300.
L-2-Aminoadipate <=> 2-Oxoadipate. L-2-Aminoadipate + 2-Oxoglutarate <=> 2-Oxoadipate + L-Glutamate (R01939, EC 2.6.1.39). Catalysed by 2-aminoadipate transaminase: CDO52_14585.
Malonyl-[acp] methyl ester <=> 3-Ketoglutaryl-[acp] methyl ester. Malonyl-[acp] methyl ester + Malonyl-[acyl-carrier protein] <=> 3-Ketoglutaryl-[acp] methyl ester + CO2 + Acyl-carrier protein (R10115, EC 2.3.1.179). Catalysed by 3-oxoacyl-[acyl-carrier-protein] synthase II: fabF.
3-Ketoglutaryl-[acp] methyl ester <=> 3-Hydroxyglutaryl-[acp] methyl ester. 3-Ketoglutaryl-[acp] methyl ester + NADPH + H+ <=> 3-Hydroxyglutaryl-[acp] methyl ester + NADP+ (R10116, EC 1.1.1.100). Catalysed by 3-oxoacyl-[acyl-carrier protein] reductase: CDO52_10795, CDO52_15190, fabG.
Glutaryl-[acp] methyl ester <=> 3-Ketopimeloyl-[acp] methyl ester. Glutaryl-[acp] methyl ester + Malonyl-[acyl-carrier protein] <=> 3-Ketopimeloyl-[acp] methyl ester + CO2 + Acyl-carrier protein (R10119, EC 2.3.1.179). Catalysed by 3-oxoacyl-[acyl-carrier-protein] synthase II: fabF.
3-Ketopimeloyl-[acp] methyl ester <=> 3-Hydroxypimeloyl-[acp] methyl ester. 3-Ketopimeloyl-[acp] methyl ester + NADPH + H+ <=> 3-Hydroxypimeloyl-[acp] methyl ester + NADP+ (R10120, EC 1.1.1.100). Catalysed by 3-oxoacyl-[acyl-carrier protein] reductase: CDO52_10795, CDO52_15190, fabG.
alpha-D-Sedoheptulopyranose 7-phosphate <=> 2-epi-5-epi-Valiolone. alpha-D-Sedoheptulopyranose 7-phosphate <=> 2-epi-5-epi-Valiolone + Orthophosphate (R10937, EC 4.2.3.152). Catalysed by 2-epi-5-epi-valiolone synthase: CDO52_07210.
L-Proline <=> L-Prolyl-[pcp]. L-Proline + Peptidyl-carrier protein + ATP <=> L-Prolyl-[pcp] + AMP + Diphosphate (R06746, EC 6.2.1.53). Catalysed by L-proline---[L-prolyl-carrier protein] ligase: CDO52_00495.
L-Prolyl-[pcp] <=> Pyrrole-2-carbonyl-[pcp]. L-Prolyl-[pcp] + 2 Electron-transferring flavoprotein <=> Pyrrole-2-carbonyl-[pcp] + 2 Reduced electron-transferring flavoprotein (R06747, EC 1.3.8.14). Catalysed by L-prolyl-PCP dehydrogenase: CDO52_00490.
D-Ribulose 1-phosphate <=> Glycerone phosphate. D-Ribulose 1-phosphate <=> Glycerone phosphate + Glycolaldehyde (R12696, EC 4.1.2.17). Catalysed by L-fuculose-phosphate aldolase: CDO52_03535.
2-Methoxy-6-all-trans-polyprenyl-1,4-benzoquinol <=> 5-Methoxy-2-methyl-3-(all-trans-polyprenyl)benzene-1,4-diol. S-Adenosyl-L-methionine + 2-Methoxy-6-all-trans-polyprenyl-1,4-benzoquinol <=> S-Adenosyl-L-homocysteine + 5-Methoxy-2-methyl-3-(all-trans-polyprenyl)benzene-1,4-diol (R09737, EC 2.1.1.201). Catalysed by demethylmenaquinone methyltransferase / 2-methoxy-6-polyprenyl-1,4-benzoquinol methylase: CDO52_25565.
UDP-glucose <=> UDP-glucuronate. UDP-glucose + H2O + 2 NAD+ <=> UDP-glucuronate + 2 NADH + 2 H+ (R00286, EC 1.1.1.22). Catalysed by UDPglucose 6-dehydrogenase: CDO52_24425.
D-Xylulose <=> D-Xylulose 5-phosphate. ATP + D-Xylulose <=> ADP + D-Xylulose 5-phosphate (R01639, EC 2.7.1.17). Catalysed by xylulokinase: xylB (CDO52_16675).
trans-Cinnamate <=> cis-3-(3-Carboxyethenyl)-3,5-cyclohexadiene-1,2-diol. trans-Cinnamate + Oxygen + NADH + H+ <=> cis-3-(3-Carboxyethenyl)-3,5-cyclohexadiene-1,2-diol + NAD+ (R06783, EC 1.14.12.19). Catalysed by 3-phenylpropionate/trans-cinnamate dioxygenase ferredoxin component: CDO52_18640.
trans-3-Hydroxycinnamate <=> trans-2,3-Dihydroxycinnamate. trans-3-Hydroxycinnamate + Oxygen + NADH + H+ <=> trans-2,3-Dihydroxycinnamate + H2O + NAD+ (R06787, EC 1.14.13.127). Catalysed by 3-(3-hydroxy-phenyl)propionate hydroxylase: CDO52_21345.
4-Methylbenzyl alcohol <=> p-Tolualdehyde. 4-Methylbenzyl alcohol + NAD+ <=> p-Tolualdehyde + NADH + H+ (R05282, EC 1.1.1.90). Catalysed by aryl-alcohol dehydrogenase: CDO52_13865.
2-Methylbenzyl alcohol <=> 2-Methylbenzaldehyde. 2-Methylbenzyl alcohol + NAD+ <=> 2-Methylbenzaldehyde + NADH + H+ (R05348, EC 1.1.1.90). Catalysed by aryl-alcohol dehydrogenase: CDO52_13865.
3-Methylbenzyl alcohol <=> 3-Methylbenzaldehyde. 3-Methylbenzyl alcohol + NAD+ <=> 3-Methylbenzaldehyde + NADH + H+ (R05347, EC 1.1.1.90). Catalysed by aryl-alcohol dehydrogenase: CDO52_13865.
Oxaloacetate <=> L-Aspartate. L-Aspartate + 2-Oxoglutarate <=> Oxaloacetate + L-Glutamate (R00355, EC 2.6.1.1). Catalysed by aspartate aminotransferase: CDO52_21280, CDO52_25310.
(6Z,9Z,12Z,15Z,18Z,21Z)-Tetracosahexaenoyl-CoA => (2E,6Z,9Z,12Z,15Z,18Z,21Z)-Tetracosaheptaenoyl-CoA. (6Z,9Z,12Z,15Z,18Z,21Z)-Tetracosahexaenoyl-CoA + Oxygen <=> (2E,6Z,9Z,12Z,15Z,18Z,21Z)-Tetracosaheptaenoyl-CoA + Hydrogen peroxide (R07934, EC 1.3.3.6). Catalysed by acyl-CoA oxidase: CDO52_21030.
(6Z,9Z,12Z,15Z,18Z)-Tetracosapentaenoyl-CoA => (2E,6Z,9Z,12Z,15Z,18Z)-Tetracosahexaenoyl-CoA. (6Z,9Z,12Z,15Z,18Z)-Tetracosapentaenoyl-CoA + Oxygen <=> (2E,6Z,9Z,12Z,15Z,18Z)-Tetracosahexaenoyl-CoA + Hydrogen peroxide (R07950, EC 1.3.3.6). Catalysed by acyl-CoA oxidase: CDO52_21030.
Anthraniloyl-CoA <=> 2-Methylquinolin-4-ol. Anthraniloyl-CoA + 2 Malonyl-CoA <=> 2-Methylquinolin-4-ol + 3 CO2 + 3 CoA (R12049, EC 2.3.1.-). Catalysed by acyl carrier protein: CDO52_02925, CDO52_03730, CDO52_18595.
Indoleglycerol phosphate <=> Indole. Indoleglycerol phosphate <=> Indole + D-Glyceraldehyde 3-phosphate (R02340, EC 4.2.1.20). Catalysed by tryptophan synthase alpha chain: CDO52_12445; tryptophan synthase beta chain: trpB; tryptophan synthase beta chain: CDO52_00475.
Acetate <=> Acetyl-CoA. ATP + Acetate + CoA <=> AMP + Diphosphate + Acetyl-CoA (R00235, EC 6.2.1.1). Catalysed by acetyl-CoA synthetase: acs (CDO52_03100), CDO52_08385, CDO52_14980.
D-Glucose 1-phosphate <=> UDP-glucose. UTP + D-Glucose 1-phosphate <=> Diphosphate + UDP-glucose (R00289, EC 2.7.7.9). Catalysed by UTP--glucose-1-phosphate uridylyltransferase: galU (CDO52_06230).
5,10-Methylenetetrahydrofolate <=> 5-Methyltetrahydrofolate. 5-Methyltetrahydrofolate + NAD+ <=> 5,10-Methylenetetrahydrofolate + NADH + H+ (R07168, EC 1.5.1.54). Catalysed by methylenetetrahydrofolate reductase (NADH): CDO52_10645, metF (CDO52_11755).
2-Oxo-3-hydroxy-4-phosphobutanoate <=> O-Phospho-4-hydroxy-L-threonine. O-Phospho-4-hydroxy-L-threonine + 2-Oxoglutarate <=> 2-Oxo-3-hydroxy-4-phosphobutanoate + L-Glutamate (R05085, EC 2.6.1.52). Catalysed by phosphoserine aminotransferase: CDO52_05205.
Pyridoxine phosphate <=> Pyridoxal phosphate. Pyridoxine phosphate + Oxygen <=> Hydrogen peroxide + Pyridoxal phosphate (R00278, EC 1.4.3.5). Catalysed by pyridoxamine 5'-phosphate oxidase: pdxH (CDO52_05215).
L-4-Hydroxyphenylglycine + L-Arginine + L-Serine <=> Nocardicin G. 5 ATP + 3 L-4-Hydroxyphenylglycine + L-Arginine + L-Serine + H2O <=> 5 AMP + 5 Diphosphate + Nocardicin G + L-4-Hydroxyphenylglycyl-L-arginine (R10880). Catalysed by MbtH protein: CDO52_02175, CDO52_16615.
O-Phospho-L-serine <=> N-[(2S)-2-Amino-2-carboxyethyl]-L-glutamate. O-Phospho-L-serine + L-Glutamate <=> N-[(2S)-2-Amino-2-carboxyethyl]-L-glutamate + Orthophosphate (R11705, EC 2.5.1.140). Catalysed by N-(2-amino-2-carboxyethyl)-L-glutamate synthase: CDO52_21595.
Thiamin monophosphate <=> Thiamine. Thiamin monophosphate + H2O <=> Thiamine + Orthophosphate (R02135, EC 3.1.3.100). Catalysed by ribosome biogenesis GTPase / thiamine phosphate phosphatase: rsgA (CDO52_08035).
2-trans,6-trans-Farnesal <=> Farnesoic acid. 2-trans,6-trans-Farnesal + NAD+ + H2O <=> Farnesoic acid + NADH + H+ (R08146, EC 1.2.1.3). Catalysed by aldehyde dehydrogenase (NAD+): CDO52_09380, CDO52_12240, CDO52_20410, CDO52_21160.
Maleic acid <=> Fumarate (R01087, EC 5.2.1.1). Catalysed by maleate isomerase: CDO52_01375.
L-Threonine <=> 2-Oxobutanoate. L-Threonine <=> 2-Oxobutanoate + Ammonia (R00996, EC 4.3.1.19). Catalysed by threonine dehydratase: CDO52_14710.
(Gal)1 (GlcNAc)2 (S)1 <=> (Gal)1 (GlcNAc)1 (S)1. G13074 + H2O <=> G01391 + N-Acetyl-D-glucosamine (R07809, EC 3.2.1.52). Catalysed by hexosaminidase: CDO52_21310.
(Gal)1 (GlcNAc)2 (S)2 <=> (Gal)1 (GlcNAc)1 (S)1. G13073 + H2O <=> G01391 + N-Acetyl-D-glucosamine 6-sulfate (R07810, EC 3.2.1.52). Catalysed by hexosaminidase: CDO52_21310.
6-Amino-6-deoxyfutalosine <=> Futalosine. 6-Amino-6-deoxyfutalosine + H2O <=> Futalosine + Ammonia (R10695, EC 3.5.4.40). Catalysed by aminodeoxyfutalosine deaminase: CDO52_03270.
Ammonia <=> L-Glutamine. ATP + L-Glutamate + Ammonia <=> ADP + Orthophosphate + L-Glutamine (R00253, EC 6.3.1.2). Catalysed by glutamine synthetase: CDO52_11125, CDO52_11230, glnA (CDO52_11325), CDO52_17835.
Very-long-chain acyl-CoA <=> Very-long-chain alpha-carboxyacyl-CoA. ATP + Very-long-chain acyl-CoA + HCO3- <=> ADP + Orthophosphate + Very-long-chain alpha-carboxyacyl-CoA (R13256, EC 6.4.1.-). Catalysed by acetyl-CoA/propionyl-CoA/long-chain acyl-CoA carboxylase, biotin carboxylase, biotin carboxyl carrier protein: CDO52_10865, CDO52_24520; propionyl-CoA/long-chain acyl-CoA carboxylase carboxyl transferase subunit: CDO52_24510; acyl-CoA carboxylase epsilon subunit: CDO52_24515.
(2R)-3-Sulfolactate <=> 3-Sulfopyruvate. (2R)-3-Sulfolactate + NAD+ <=> 3-Sulfopyruvate + NADH + H+ (R07136, EC 1.1.1.37). Catalysed by malate dehydrogenase: CDO52_19750.
L-Arginine <=> L-Ornithine + Urea. L-Arginine + H2O <=> L-Ornithine + Urea (R00551, EC 3.5.3.1). Catalysed by arginase: CDO52_14990.
D-glycero-beta-D-manno-Heptose 1-phosphate <=> ADP-D-glycero-beta-D-manno-heptose. ATP + D-glycero-beta-D-manno-Heptose 1-phosphate <=> Diphosphate + ADP-D-glycero-beta-D-manno-heptose (R05644, EC 2.7.7.70). Catalysed by D-glycero-beta-D-manno-heptose 1-phosphate adenylyltransferase: CDO52_20360.
L-Tyrosine <=> 3-(4-Hydroxyphenyl)pyruvate. L-Tyrosine + 2-Oxoglutarate <=> 3-(4-Hydroxyphenyl)pyruvate + L-Glutamate (R00734, EC 2.6.1.1, 2.6.1.9). Catalysed by aspartate aminotransferase: CDO52_21280, CDO52_25310; histidinol-phosphate aminotransferase: hisC, CDO52_12330, CDO52_20515.
Homogentisate <=> 4-Maleylacetoacetate. Homogentisate + Oxygen <=> 4-Maleylacetoacetate (R02519, EC 1.13.11.5). Catalysed by homogentisate 1,2-dioxygenase: CDO52_21340.
4-Fumarylacetoacetate <=> Acetoacetate + Fumarate. Acetoacetate + Fumarate <=> 4-Fumarylacetoacetate + H2O (R01364, EC 3.7.1.2). Catalysed by fumarylacetoacetase: fahA (CDO52_21330).
Propanoyl-CoA <=> Propenoyl-CoA. Propanoyl-CoA + Oxygen <=> Propenoyl-CoA + Hydrogen peroxide (R12356, EC 1.3.3.6). Catalysed by acyl-CoA oxidase: CDO52_21030.
3-Oxopropanoate <=> Acetyl-CoA. 3-Oxopropanoate + CoA + NAD+ <=> Acetyl-CoA + CO2 + NADH + H+ (R00705, EC 1.2.1.18, 1.2.1.27). Catalysed by malonate-semialdehyde dehydrogenase (acetylating) / methylmalonate-semialdehyde dehydrogenase: mmsA (CDO52_05440), mmsA (CDO52_09000).
3-Oxopropanoate <=> Acetyl-CoA. 3-Oxopropanoate + CoA + NADP+ <=> Acetyl-CoA + CO2 + NADPH + H+ (R00706, EC 1.2.1.18). Catalysed by malonate-semialdehyde dehydrogenase (acetylating) / methylmalonate-semialdehyde dehydrogenase: mmsA.
2-Hydroxycyclohexane-1-carbonyl-CoA <=> 2-Oxocyclohexane-1-carbonyl-CoA. 2-Hydroxycyclohexane-1-carbonyl-CoA + NAD+ <=> 2-Oxocyclohexane-1-carbonyl-CoA + NADH + H+ (R05582, EC 1.1.1.-). Catalysed by 2-hydroxycyclohexanecarboxyl-CoA dehydrogenase: CDO52_09520.
Ascorbate <=> L-Ascorbate 6-phosphate. Protein N(pi)-phospho-L-histidine + Ascorbate <=> Protein histidine + L-Ascorbate 6-phosphate (R07671, EC 2.7.1.194). Catalysed by ascorbate PTS system EIIA or EIIAB component: CDO52_21180; ascorbate PTS system EIIB component: CDO52_10420, CDO52_21185; ascorbate PTS system EIIC component: CDO52_10415.
dTDP-3-methyl-4-oxo-2,6-dideoxy-D-glucose <=> dTDP-3-methyl-4-oxo-2,6-dideoxy-L-allose (R08934, EC 5.1.3.-). Catalysed by 5-epimerase: CDO52_02805.
dTDP-4-oxo-2,6-dideoxy-D-allose <=> dTDP-4-oxo-2,6-dideoxy-L-mannose (R06433, EC 5.1.3.-). Catalysed by 5-epimerase: CDO52_02805.
3-Aminopropanal <=> beta-Alanine. 3-Aminopropanal + NAD+ + H2O <=> beta-Alanine + NADH + H+ (R00904, EC 1.2.1.3). Catalysed by aldehyde dehydrogenase (NAD+): CDO52_09380, CDO52_12240, CDO52_20410, CDO52_21160.
8-Amino-7-(carboxyamino)nonanoate <=> Dethiobiotin. 8-Amino-7-(carboxyamino)nonanoate + ATP <=> Dethiobiotin + ADP + Orthophosphate (R12934, EC 6.3.3.3). Catalysed by dethiobiotin synthetase: CDO52_21230.
UDP-N-acetyl-alpha-D-glucosamine <=> UDP-N-acetyl-2-amino-2-deoxy-D-glucuronate. UDP-N-acetyl-alpha-D-glucosamine + 2 NAD+ + H2O <=> UDP-N-acetyl-2-amino-2-deoxy-D-glucuronate + 2 NADH + 2 H+ (R00421, EC 1.1.1.136). Catalysed by UDP-N-acetyl-D-glucosamine dehydrogenase: CDO52_24345.
Decaprenol phosphate + UDP-N-acetyl-D-glucosamine <=> GlcNAc-pyrophosphoryldecaprenol. UDP-N-acetyl-D-glucosamine + Decaprenol phosphate <=> UMP + GlcNAc-pyrophosphoryldecaprenol (R12075, EC 2.7.8.35). Catalysed by UDP-GlcNAc:undecaprenyl-phosphate/decaprenyl-phosphate GlcNAc-1-phosphate transferase: CDO52_23175.
1D-myo-Inositol 3-phosphate <=> myo-Inositol. 1D-myo-Inositol 3-phosphate + H2O <=> myo-Inositol + Orthophosphate (R01187, EC 3.1.3.25). Catalysed by myo-inositol-1(or 4)-monophosphatase: CDO52_03860, CDO52_18285.
N4-Acetylaminobutanal <=> 4-Acetamidobutanoate. N4-Acetylaminobutanal + NAD+ + H2O <=> 4-Acetamidobutanoate + NADH + H+ (R05050, EC 1.2.1.3). Catalysed by aldehyde dehydrogenase (NAD+): CDO52_09380, CDO52_12240, CDO52_20410, CDO52_21160.
2-Oxo-2,3-dihydrofuran-5-acetate <=> 3-Oxoadipate. 2-Oxo-2,3-dihydrofuran-5-acetate + H2O <=> 3-Oxoadipate (R02991, EC 3.1.1.24). Catalysed by 3-oxoadipate enol-lactonase: CDO52_03500, CDO52_13190, pcaD (CDO52_19890).
1-Acyl-sn-glycerol 3-phosphate <=> Phosphatidate. Phosphatidate + CoA <=> 1-Acyl-sn-glycerol 3-phosphate + Acyl-CoA (R02241, EC 2.3.1.51). Catalysed by 1-acyl-sn-glycerol-3-phosphate acyltransferase: CDO52_11550, CDO52_14185, CDO52_14700, CDO52_15255.
3-Hydroxy-6,7,8-trimethoxy-2-naphthoate <=> 3-Hydroxy-7,8-dimethoxy-6-isopropoxy-2-naphthoate (R11389). Catalysed by radical SAM C-methyltransferase: CDO52_15470.
dTDP-3-oxo-4,6-dideoxy-D-glucose <=> dTDP-3-amino-3,4,6-trideoxy-D-glucose. dTDP-3-oxo-4,6-dideoxy-D-glucose + L-Glutamate <=> dTDP-3-amino-3,4,6-trideoxy-D-glucose + 2-Oxoglutarate (R06426, EC 2.6.1.106). Catalysed by dTDP-3-amino-2,3,6-trideoxy-4-keto-D-glucose/dTDP-3-amino-3,4,6-trideoxy-alpha-D-glucose/dTDP-2,6-dideoxy-D-kanosamine transaminase: CDO52_02790.
dTDP-3-oxo-2,6-dideoxy-D-glucose <=> dTDP-2,6-dideoxy-D-kanosamine (R08928). Catalysed by dTDP-3-amino-2,3,6-trideoxy-4-keto-D-glucose/dTDP-3-amino-3,4,6-trideoxy-alpha-D-glucose/dTDP-2,6-dideoxy-D-kanosamine transaminase: CDO52_02790.
cis-4-Hydroxy-D-proline <=> 1-Pyrroline-4-hydroxy-2-carboxylate. cis-4-Hydroxy-D-proline + Acceptor <=> 1-Pyrroline-4-hydroxy-2-carboxylate + Reduced acceptor (R11428, EC 1.5.99.-). Catalysed by D-hydroxyproline dehydrogenase subunit beta: CDO52_01655; D-hydroxyproline dehydrogenase subunit alpha: CDO52_01665.
1-Pyrroline-4-hydroxy-2-carboxylate <=> 2,5-Dioxopentanoate. 1-Pyrroline-4-hydroxy-2-carboxylate + H2O <=> 2,5-Dioxopentanoate + Ammonia (R02280, EC 3.5.4.22). Catalysed by 1-pyrroline-4-hydroxy-2-carboxylate deaminase: CDO52_01670, CDO52_12675.
2,5-Dioxopentanoate <=> 2-Oxoglutarate. 2,5-Dioxopentanoate + NADP+ + H2O <=> 2-Oxoglutarate + NADPH + H+ (R00264, EC 1.2.1.3). Catalysed by aldehyde dehydrogenase (NAD+): CDO52_09380, CDO52_12240, CDO52_20410, CDO52_21160.
1,6-Anhydro-N-acetyl-beta-muramate <=> N-Acetylmuramic acid 6-phosphate. ATP + 1,6-Anhydro-N-acetyl-beta-muramate + H2O <=> ADP + N-Acetylmuramic acid 6-phosphate (R12755, EC 2.7.1.170). Catalysed by anhydro-N-acetylmuramic acid kinase: CDO52_06020.
Benzyl alcohol <=> Benzaldehyde. Benzyl alcohol + NAD+ <=> Benzaldehyde + NADH + H+ (R01763, EC 1.1.1.90). Catalysed by aryl-alcohol dehydrogenase: CDO52_13865.
L-Arogenate <=> L-Phenylalanine. L-Arogenate <=> L-Phenylalanine + H2O + CO2 (R00691, EC 4.2.1.51). Catalysed by prephenate dehydratase: CDO52_02580.
L-Glutamate 5-semialdehyde <=> L-Glutamate. L-Glutamate 5-semialdehyde + NADP+ + H2O <=> L-Glutamate + NADPH + H+ (R13148, EC 1.2.1.88). Catalysed by 1-pyrroline-5-carboxylate dehydrogenase: pruA (CDO52_06565), pruA (CDO52_24005).
O-Acetyl-L-serine + Hydrogen sulfide <=> L-Cysteine. O-Acetyl-L-serine + Hydrogen sulfide <=> L-Cysteine + Acetate (R00897, EC 2.5.1.47). Catalysed by cysteine synthase: CDO52_10350.
Betaine aldehyde <=> Betaine. Betaine aldehyde + NAD+ + H2O <=> Betaine + NADH + 2 H+ (R02565, EC 1.2.1.8). Catalysed by betaine-aldehyde dehydrogenase: CDO52_03540, CDO52_05520.
Betaine aldehyde <=> Betaine. Betaine aldehyde + NADP+ + H2O <=> Betaine + NADPH + 2 H+ (R02566, EC 1.2.1.8). Catalysed by betaine-aldehyde dehydrogenase: CDO52_03540, CDO52_05520.
Starch <=> D-Glucose 1-phosphate. Starch + Orthophosphate <=> Amylose + D-Glucose 1-phosphate (R02111, EC 2.4.1.1). Catalysed by glycogen phosphorylase: CDO52_22665; 4-alpha-glucanotransferase: malQ (CDO52_20425).
2-Methyl-6-solanyl-1,4-benzoquinol <=> Plastoquinol-9. S-Adenosyl-L-methionine + 2-Methyl-6-solanyl-1,4-benzoquinol <=> S-Adenosyl-L-homocysteine + Plastoquinol-9 (R10709, EC 2.1.1.295). Catalysed by MPBQ/MSBQ methyltransferase: CDO52_13170.
UDP-N-acetyl-alpha-D-glucosamine <=> UDP-N-acetyl-D-mannosamine (R00420, EC 5.1.3.14). Catalysed by UDP-N-acetylglucosamine 2-epimerase (non-hydrolysing): CDO52_24335.
